iFLAV (SBGlab/iFLAV): Selenoamino acid metabolism
Organism: Pseudomonas putida KT2440
4 reactions and 4 genes.
The model file names no subsystems; reactions are grouped by the subsystem or pathway that their identifiers have in BiGG, VMH, KEGG or MetaCyc, so a group may be only a fragment of its pathway.

- ATP + H + Selenate => Adenylylselenate + Diphosphate in the cytosol. selenate adenylyltransferase (EC 2.7.7.4), encoded by PP_1303 and PP_1304.
- Adenylylselenate + ATP => 3_phosphoadenylylselenate + ADP + H in the cytosol. adenylyl selenate kinase (EC 2.7.1.25), encoded by PP_1303 and PP_1304.
- ATP + H2O + Selenomethionine => Phosphate + Diphosphate + Se_Adenosylselenomethionine in the cytosol. selenomethionine adenosyltransferase (EC 2.5.1.6), encoded by PP_4967.
- ATP + H2O + Selenide => AMP + Phosphate + Selenophosphate in the cytosol. Selenophosphate synthase (EC 2.7.9.3), encoded by PP_0823.

Genes: PP_1303, PP_1304, PP_4967, PP_0823